GCA_000024265.1 (dienerlab/2026_strain_course): dipicolinate biosynthesis
Organism: an organism or community that the file does not name
3 reactions and 3 genes.

- ATP + L-Aspartate <=> ADP + 4-Phospho-L-aspartate in the cytosol. ATP:L-aspartate 4-phosphotransferase (EC 2.7.2.4), encoded by CP001726_1_2699. KEGG R00480; MetaNetX MNXR96085.
- Phosphate + NADP + L-Aspartate4-semialdehyde <=> H+ + NADPH + 4-Phospho-L-aspartate in the cytosol. L-Aspartate-4-semialdehyde:NADP+ oxidoreductase (phosphorylating) (EC 1.2.1.11), encoded by CP001726_1_2698. KEGG R02291; MetaNetX MNXR96039.
- Pyruvate + L-Aspartate4-semialdehyde => H2O + H+ + (2S,4S)-4-Hydroxy-2,3,4,5-tetrahydrodipicolinate in the cytosol. L-Aspartate-4-semialdehyde hydro-lyase (adding pyruvate and cyclizing) (EC 4.3.3.7), encoded by CP001726_1_1624.

Genes: CP001726_1_2699, CP001726_1_2698, CP001726_1_1624